# Cardiolipin Biosynthesis CL(14:0/14:0/16:1(9Z)/20:2(11Z,14Z)) (SMP0198873)

Organism: Homo sapiens
Category: Metabolic

## Summary
Cardiolipin (CL) is an important component of the inner mitochondrial membrane where it constitutes about 20% of the total lipid composition. It is essential for the optimal function of numerous enzymes that are involved in mitochondrial energy metabolism (Wikipedia). Cardiolipin biosynthesis occurs mainly in the mitochondria, but there also exists an alternative synthesis route for CDP-diacylglycerol that takes place in the endoplasmic reticulum. This second route may supplement this pathway. All membrane-localized enzymes are coloured dark green in the image. First, dihydroxyacetone phosphate (or glycerone phosphate) from glycolysis is used by the cytosolic enzyme glycerol-3-phosphate dehydrogenase [NAD(+)] to synthesize sn-glycerol 3-phosphate. Second, the mitochondrial outer membrane enzyme glycerol-3-phosphate acyltransferase esterifies an acyl-group to the sn-1 position of sn-glycerol 3-phosphate to form 1-acyl-sn-glycerol 3-phosphate (lysophosphatidic acid or LPA). Third, the enzyme 1-acyl-sn-glycerol-3-phosphate acyltransferase converts LPA into phosphatidic acid (PA or 1,2-diacyl-sn-glycerol 3-phosphate) by esterifying an acyl-group to the sn-2 position of the glycerol backbone. PA is then transferred to the inner mitochondrial membrane to continue cardiolipin synthesis. Fourth, magnesium-dependent phosphatidate cytidylyltransferase catalyzes the conversion of PA into CDP-diacylglycerol. Fifth, CDP-diacylglycerol--glycerol-3-phosphate 3-phosphatidyltransferase synthesizes phosphatidylglycerophosphate (PGP). Sixth, phosphatidylglycerophosphatase and protein-tyrosine phosphatase dephosphorylates PGP to form phosphatidylglycerol (PG). Last, cardiolipin synthase catalyzes the synthesis of cardiolipin by transferring a phosphatidyl group from a second CDP-diacylglycerol to PG. It requires a divalent metal cation cofactor.

## Proteins
Glycerol-3-phosphate dehydrogenase [NAD(+)], cytoplasmic (GPD1, P21695); 1-Acyl-sn-glycerol-3-phosphate acyltransferase epsilon (AGPAT5, Q9NUQ2); Phosphatidate cytidylyltransferase 2 (CDS2, O95674); CDP-diacylglycerol--glycerol-3-phosphate 3-phosphatidyltransferase, mitochondrial (PGS1, Q32NB8); Phosphatidylglycerophosphatase and protein-tyrosine phosphatase 1 (PTPMT1, Q8WUK0); Cardiolipin synthase (CRLS1, Q9UJA2); Glycerol-3-phosphate acyltransferase

## Genes in the diagram
GPAM

## Metabolites
CDP-DG(14:0/14:0); Coenzyme A; Cytidine monophosphate; Cytidine triphosphate; Dihydroxyacetone phosphate; Glycerol 3-phosphate; Hydrogen Ion; LysoPA(14:0/0:0); NAD; NADH; PA(14:0/14:0); PG(16:0/16:0); PGP(14:0/14:0); Phosphate; Pyrophosphate; Tetradecanoyl-CoA ; Water

## Reactions among these elements
1. Dihydroxyacetone phosphate + NADH => Glycerol 3-phosphate + NAD; enzyme: Glycerol-3-phosphate dehydrogenase [NAD(+)], cytoplasmic (GPD1)
2. CDP-DG(14:0/14:0) + Glycerol 3-phosphate => PGP(14:0/14:0) + Cytidine monophosphate; enzyme: CDP-diacylglycerol--glycerol-3-phosphate 3-phosphatidyltransferase, mitochondrial
3. Tetradecanoyl-CoA  + Glycerol 3-phosphate => Coenzyme A + LysoPA(14:0/0:0); enzyme: Glycerol-3-phosphate acyltransferase (GPAM), glycerol-3-phosphate acyltransferase
4. LysoPA(14:0/0:0) + Tetradecanoyl-CoA  => Coenzyme A + PA(14:0/14:0); enzyme: 1-Acyl-sn-glycerol-3-phosphate acyltransferase epsilon

## References
PMID 16678169, PMID 21173190, PMID 22409430, PMID 18238778, PMID 16460752, PMID 24549054, PMID 7772607, PMID 14702039, PMID 17974005